Thiamine metabolism in Rhodopseudomonas palustris HaA2
Subsystem of KBase model GCF_000013365.1, a genome-scale metabolic model of Rhodopseudomonas palustris HaA2. It holds 6 reactions and 5 genes.
The model file names no subsystems; reactions are grouped by the subsystem or pathway that their identifiers have in BiGG, VMH, KEGG or MetaCyc, so a group may be only a fragment of its pathway.

1. ATP:4-amino-5-hydroxymethyl-2-methylpyrimidine 5-phosphotransferase, EC 2.7.1.49
   ATP + Toxopyrimidine <-> ADP + H+ + 4-Amino-5-phosphomethyl-2-methylpyrimidine  (cytosol)
   Genes: RPB_RS08145

2. ATP:4-amino-2-methyl-5-phosphomethylpyrimidine phosphotransferase, EC 2.7.4.7
   ATP + H+ + 4-Amino-5-phosphomethyl-2-methylpyrimidine <-> ADP + 4-Amino-2-methyl-5-diphosphomethylpyrimidine  (cytosol)
   Genes: RPB_RS08145

3. 2-methyl-4-amino-5-hydroxymethylpyrimidine-diphosphate:4-methyl-5-(2-phosphoethyl)-thiazole 2-methyl-4-aminopyridine-5-methenyltransferase, EC 2.5.1.3
   4-Methyl-5--2-phosphoethyl-thiazole + 4-Amino-2-methyl-5-diphosphomethylpyrimidine <-> PPi + Thiamine phosphate  (cytosol)
   Genes: RPB_RS09835

4. ATP:thiamin-phosphate phosphotransferase, EC 2.7.4.16
   ATP + H+ + Thiamine phosphate <-> ADP + TPP  (cytosol)
   Genes: RPB_RS13305

5. glycine oxidase, EC 1.4.3.19
   Glycine -> 3 H+ + Iminoglycine  (cytosol)
   Genes: RPB_RS09850

6. 1-Deoxy-D-xylulose-5-phosphate pyruvate-lyase (carboxylating), EC 2.2.1.7
   Pyruvate + H+ + Glyceraldehyde3-phosphate -> CO2 + 1-deoxy-D-xylulose5-phosphate  (cytosol)
   Genes: RPB_RS22470